A KEGG organism pathway
Organism: Geobacillus sp. C56-T3 (Prokaryotes > Bacteria > Bacilli > Geobacillus)
Genes are placed on KEGG's reference pathway by orthology. The organism may not use every step.

Reaction sequence 1 (genes listed for only part of it)
Step 1: L-Leucine <=> 4-Methyl-2-oxopentanoate. L-Leucine + 2-Oxoglutarate <=> 4-Methyl-2-oxopentanoate + L-Glutamate (R01090, EC 2.6.1.42). Catalysed by branched-chain amino acid aminotransferase: GC56T3_0828.
Step 2: 4-Methyl-2-oxopentanoate + Enzyme N6-(lipoyl)lysine => [Dihydrolipoyllysine-residue (2-methylpropanoyl)transferase] S-(3-methylbutanoyl)dihydrolipoyllysine. 4-Methyl-2-oxopentanoate + Thiamin diphosphate <=> 3-Methyl-1-hydroxybutyl-ThPP + CO2 (R07601, EC 1.2.4.4). Catalysed by 2-oxoisovalerate dehydrogenase E1 component subunit alpha: GC56T3_1112; 2-oxoisovalerate dehydrogenase E1 component subunit beta: GC56T3_1113. Then: 3-Methyl-1-hydroxybutyl-ThPP + Enzyme N6-(lipoyl)lysine <=> [Dihydrolipoyllysine-residue (2-methylpropanoyl)transferase] S-(3-methylbutanoyl)dihydrolipoyllysine + Thiamin diphosphate (R07602, EC 1.2.4.4). Catalysed by 2-oxoisovalerate dehydrogenase E1 component subunit alpha: GC56T3_1112; 2-oxoisovalerate dehydrogenase E1 component subunit beta: GC56T3_1113.
Step 3: [Dihydrolipoyllysine-residue (2-methylpropanoyl)transferase] S-(3-methylbutanoyl)dihydrolipoyllysine => 3-Methylbutanoyl-CoA + Enzyme N6-(dihydrolipoyl)lysine. 3-Methylbutanoyl-CoA + Enzyme N6-(dihydrolipoyl)lysine <=> CoA + [Dihydrolipoyllysine-residue (2-methylpropanoyl)transferase] S-(3-methylbutanoyl)dihydrolipoyllysine (R04097, EC 2.3.1.168). Catalysed by 2-oxoisovalerate dehydrogenase E2 component (dihydrolipoyl transacylase): GC56T3_1114.
Step 4: Enzyme N6-(dihydrolipoyl)lysine => Enzyme N6-(lipoyl)lysine. Enzyme N6-(dihydrolipoyl)lysine + NAD+ <=> Enzyme N6-(lipoyl)lysine + NADH + H+ (R07618, EC 1.8.1.4). Catalysed by dihydrolipoyl dehydrogenase: GC56T3_1111, GC56T3_2512.
Step 5: From the product of step 3: 3-Methylbutanoyl-CoA => 3-Methylcrotonyl-CoA. 3-Methylbutanoyl-CoA + FAD <=> 3-Methylcrotonyl-CoA + FADH2 (R04095, EC 1.3.8.7). Catalysed by acyl-CoA dehydrogenase: GC56T3_0712, GC56T3_1857, GC56T3_2235, GC56T3_2544.
Step 6: 3-Methylcrotonyl-CoA => 3-Methylglutaconyl-CoA. Reaction R04138. No gene is listed for this step.
Step 7: 3-Methylglutaconyl-CoA <=> (S)-3-Hydroxy-3-methylglutaryl-CoA. Reaction R02085. No gene is listed for this step.
Step 8: (S)-3-Hydroxy-3-methylglutaryl-CoA => Acetoacetate. (S)-3-Hydroxy-3-methylglutaryl-CoA <=> Acetyl-CoA + Acetoacetate (R01360, EC 4.1.3.4). Catalysed by hydroxymethylglutaryl-CoA lyase: GC56T3_1907.

Reaction sequence 2
Step 1: Propanoyl-CoA => (S)-Methylmalonyl-CoA. ATP + Propanoyl-CoA + HCO3- <=> ADP + Orthophosphate + (S)-Methylmalonyl-CoA (R01859, EC 6.4.1.3). Catalysed by propionyl-CoA carboxylase beta subunit: GC56T3_1146.
Step 2: (S)-Methylmalonyl-CoA <=> (R)-Methylmalonyl-CoA. (R)-Methylmalonyl-CoA <=> (S)-Methylmalonyl-CoA (R02765, EC 5.1.99.1). Catalysed by methylmalonyl-CoA/ethylmalonyl-CoA epimerase: GC56T3_1145.
Step 3: (R)-Methylmalonyl-CoA <=> Succinyl-CoA (R00833, EC 5.4.99.2). Catalysed by methylmalonyl-CoA mutase: GC56T3_1125, GC56T3_1126.

Further reactions
* L-Leucine <=> 4-Methyl-2-oxopentanoate. L-Leucine + H2O + NAD+ <=> 4-Methyl-2-oxopentanoate + Ammonia + NADH + H+ (R01088, EC 1.4.1.9). Catalysed by leucine dehydrogenase: GC56T3_1109.
* 3-Methyl-2-oxobutanoic acid + Thiamin diphosphate => 2-Methyl-1-hydroxypropyl-ThPP. 3-Methyl-2-oxobutanoic acid + Thiamin diphosphate <=> 2-Methyl-1-hydroxypropyl-ThPP + CO2 (R07599, EC 1.2.4.4). Catalysed by 2-oxoisovalerate dehydrogenase E1 component subunit alpha: GC56T3_1112; 2-oxoisovalerate dehydrogenase E1 component subunit beta: GC56T3_1113.
* 2-Methyl-1-hydroxypropyl-ThPP + Enzyme N6-(lipoyl)lysine <=> [Dihydrolipoyllysine-residue (2-methylpropanoyl)transferase] S-(2-methylpropanoyl)dihydrolipoyllysine + Thiamin diphosphate (R07600, EC 1.2.4.4). Catalysed by 2-oxoisovalerate dehydrogenase E1 component subunit alpha: GC56T3_1112; 2-oxoisovalerate dehydrogenase E1 component subunit beta: GC56T3_1113.
* (S)-3-Methyl-2-oxopentanoic acid + Thiamin diphosphate => 2-Methyl-1-hydroxybutyl-ThPP. (S)-3-Methyl-2-oxopentanoic acid + Thiamin diphosphate <=> 2-Methyl-1-hydroxybutyl-ThPP + CO2 (R07603, EC 1.2.4.4). Catalysed by 2-oxoisovalerate dehydrogenase E1 component subunit alpha: GC56T3_1112; 2-oxoisovalerate dehydrogenase E1 component subunit beta: GC56T3_1113.
* Enzyme N6-(lipoyl)lysine + 2-Methyl-1-hydroxybutyl-ThPP => [Dihydrolipoyllysine-residue (2-methylpropanoyl)transferase] S-(2-methylbutanoyl)dihydrolipoyllysine + Thiamin diphosphate. 2-Methyl-1-hydroxybutyl-ThPP + Enzyme N6-(lipoyl)lysine <=> [Dihydrolipoyllysine-residue (2-methylpropanoyl)transferase] S-(2-methylbutanoyl)dihydrolipoyllysine + Thiamin diphosphate (R07604, EC 1.2.4.4). Catalysed by 2-oxoisovalerate dehydrogenase E1 component subunit alpha: GC56T3_1112; 2-oxoisovalerate dehydrogenase E1 component subunit beta: GC56T3_1113.
* [Dihydrolipoyllysine-residue (2-methylpropanoyl)transferase] S-(2-methylbutanoyl)dihydrolipoyllysine => (S)-2-Methylbutanoyl-CoA + Enzyme N6-(dihydrolipoyl)lysine. (S)-2-Methylbutanoyl-CoA + Enzyme N6-(dihydrolipoyl)lysine <=> CoA + [Dihydrolipoyllysine-residue (2-methylpropanoyl)transferase] S-(2-methylbutanoyl)dihydrolipoyllysine (R03174, EC 2.3.1.168). Catalysed by 2-oxoisovalerate dehydrogenase E2 component (dihydrolipoyl transacylase): GC56T3_1114.
* (S)-2-Methylbutanoyl-CoA => 2-Methylbut-2-enoyl-CoA. (S)-2-Methylbutanoyl-CoA + Acceptor <=> 2-Methylbut-2-enoyl-CoA + Reduced acceptor (R03172, EC 1.3.8.1, 1.3.8.7). Catalysed by butyryl-CoA dehydrogenase: GC56T3_3378; acyl-CoA dehydrogenase: GC56T3_0712, GC56T3_1857, GC56T3_2235, GC56T3_2544.
* 2-Methylbut-2-enoyl-CoA => (2S,3S)-3-Hydroxy-2-methylbutanoyl-CoA. (2S,3S)-3-Hydroxy-2-methylbutanoyl-CoA <=> 2-Methylbut-2-enoyl-CoA + H2O (R04204, EC 4.2.1.17). Catalysed by enoyl-CoA hydratase: GC56T3_1489.
* 2-Methylacetoacetyl-CoA => Propanoyl-CoA + Acetyl-CoA. Propanoyl-CoA + Acetyl-CoA <=> CoA + 2-Methylacetoacetyl-CoA (R00927, EC 2.3.1.16). Catalysed by acetyl-CoA acyltransferase: GC56T3_0496, GC56T3_0715, GC56T3_2231.
* Acetyl-CoA <=> Acetoacetyl-CoA. 2 Acetyl-CoA <=> CoA + Acetoacetyl-CoA (R00238, EC 2.3.1.16, 2.3.1.9). Catalysed by acetyl-CoA C-acetyltransferase: GC56T3_1853, GC56T3_3381; acetyl-CoA acyltransferase: GC56T3_0496, GC56T3_0715, GC56T3_2231.
* [Dihydrolipoyllysine-residue (2-methylpropanoyl)transferase] S-(2-methylpropanoyl)dihydrolipoyllysine => 2-Methylpropanoyl-CoA + Enzyme N6-(dihydrolipoyl)lysine. 2-Methylpropanoyl-CoA + Enzyme N6-(dihydrolipoyl)lysine <=> CoA + [Dihydrolipoyllysine-residue (2-methylpropanoyl)transferase] S-(2-methylpropanoyl)dihydrolipoyllysine (R02662, EC 2.3.1.168). Catalysed by 2-oxoisovalerate dehydrogenase E2 component (dihydrolipoyl transacylase): GC56T3_1114.
* 2-Methylpropanoyl-CoA => 2-Methylprop-2-enoyl-CoA. 2-Methylpropanoyl-CoA + Acceptor <=> 2-Methylprop-2-enoyl-CoA + Reduced acceptor (R02661, EC 1.3.8.1, 1.3.8.7). Catalysed by butyryl-CoA dehydrogenase: GC56T3_3378; acyl-CoA dehydrogenase: GC56T3_0712, GC56T3_1857, GC56T3_2235, GC56T3_2544.
* 2-Methylprop-2-enoyl-CoA => (S)-3-Hydroxyisobutyryl-CoA. 2-Methylprop-2-enoyl-CoA + H2O <=> (S)-3-Hydroxyisobutyryl-CoA (R04224, EC 4.2.1.17). Catalysed by enoyl-CoA hydratase: GC56T3_1489.
* (S)-3-Hydroxyisobutyrate <=> (S)-Methylmalonate semialdehyde. (S)-3-Hydroxyisobutyrate + NAD+ <=> (S)-Methylmalonate semialdehyde + NADH + H+ (R05066, EC 1.1.1.31). Catalysed by 3-hydroxyisobutyrate dehydrogenase: GC56T3_1981.
* (S)-Methylmalonate semialdehyde => Methylmalonate. (S)-Methylmalonate semialdehyde + NAD+ + H2O <=> Methylmalonate + NADH + H+ (R03869, EC 1.2.1.3). Catalysed by aldehyde dehydrogenase (NAD+): GC56T3_0175, GC56T3_1491, GC56T3_2046.
* 3-Methylcrotonyl-CoA <=> 3-Hydroxyisovaleryl-CoA. 3-Hydroxyisovaleryl-CoA <=> 3-Methylcrotonyl-CoA + H2O (R04137, EC 4.2.1.17). Catalysed by enoyl-CoA hydratase: GC56T3_1489.
* Acetoacetate => Acetoacetyl-CoA. ATP + Acetoacetate + CoA <=> AMP + Diphosphate + Acetoacetyl-CoA (R01357, EC 6.2.1.16). Catalysed by acetoacetyl-CoA synthetase: GC56T3_2076.
* L-Valine <=> 3-Methyl-2-oxobutanoic acid. L-Valine + 2-Oxoglutarate <=> 3-Methyl-2-oxobutanoic acid + L-Glutamate (R01214, EC 2.6.1.42). Catalysed by branched-chain amino acid aminotransferase: GC56T3_0828.
* L-Valine <=> 3-Methyl-2-oxobutanoic acid. L-Valine + H2O + NAD+ <=> 3-Methyl-2-oxobutanoic acid + Ammonia + NADH + H+ (R01434, EC 1.4.1.9). Catalysed by leucine dehydrogenase: GC56T3_1109.
* 2-Methyl-3-oxopropanoate => Propanoyl-CoA. 2-Methyl-3-oxopropanoate + CoA + NAD+ <=> Propanoyl-CoA + CO2 + NADH + H+ (R00922, EC 1.2.1.27). Catalysed by malonate-semialdehyde dehydrogenase (acetylating) / methylmalonate-semialdehyde dehydrogenase: GC56T3_1563.
* L-Isoleucine => (S)-3-Methyl-2-oxopentanoic acid. L-Isoleucine + H2O + Oxygen <=> (S)-3-Methyl-2-oxopentanoic acid + Ammonia + Hydrogen peroxide (R02197, EC 1.4.3.2). Catalysed by L-amino-acid oxidase: GC56T3_0330.
* L-Isoleucine <=> (S)-3-Methyl-2-oxopentanoic acid. L-Isoleucine + 2-Oxoglutarate <=> (S)-3-Methyl-2-oxopentanoic acid + L-Glutamate (R02199, EC 2.6.1.42). Catalysed by branched-chain amino acid aminotransferase: GC56T3_0828.
* L-3-Aminoisobutanoate <=> (S)-Methylmalonate semialdehyde. L-3-Aminoisobutanoate + 2-Oxoglutarate <=> (S)-Methylmalonate semialdehyde + L-Glutamate (R04188, EC 2.6.1.22). Catalysed by 4-aminobutyrate aminotransferase / (S)-3-amino-2-methylpropionate transaminase / 5-aminovalerate transaminase: GC56T3_1608.

The pathway described above: Valine, leucine and isoleucine degradation - Geobacillus sp. C56-T3
KEGG pathway gct00280
Class: Metabolism > Amino acid metabolism
